A KEGG organism pathway
Organism: Psittacula echo (Mauritius parakeet) (Eukaryotes > Animals > Birds > Psittaciformes)
Projected from a reference pathway through KEGG orthologs, so not all of it need apply to this organism.
Only part of this genome's gene assignments is listed here.

Reactions:
* L-Glutamate => L-Glutamyl-tRNA(Glu). tRNA(Glu) + L-Glutamate + ATP <=> L-Glutamyl-tRNA(Glu) + Diphosphate + AMP (R05578, EC 6.1.1.17). Catalysed by glutamyl-tRNA synthetase: EARS2 (308220809).
* Malonyl-[acp] methyl ester => 3-Ketoglutaryl-[acp] methyl ester. Malonyl-[acp] methyl ester + Malonyl-[acyl-carrier protein] <=> 3-Ketoglutaryl-[acp] methyl ester + CO2 + Acyl-carrier protein (R10115, EC 2.3.1.179). Catalysed by 3-oxoacyl-[acyl-carrier-protein] synthase II: OXSM (308218158).
* Glutaryl-[acp] methyl ester => 3-Ketopimeloyl-[acp] methyl ester. Glutaryl-[acp] methyl ester + Malonyl-[acyl-carrier protein] <=> 3-Ketopimeloyl-[acp] methyl ester + CO2 + Acyl-carrier protein (R10119, EC 2.3.1.179). Catalysed by 3-oxoacyl-[acyl-carrier-protein] synthase II: OXSM.
* Deamino-NAD+ => NAD+. ATP + Deamino-NAD+ + L-Glutamine + H2O <=> AMP + Diphosphate + NAD+ + L-Glutamate (R00257, EC 6.3.5.1). Catalysed by NAD+ synthase (glutamine-hydrolysing): NADSYN1 (308221570).
* 2-Polyprenyl-3-methyl-6-methoxy-1,4-benzoquinone => 2-Polyprenyl-3-methyl-5-hydroxy-6-methoxy-1,4-benzoquinone. 2-Polyprenyl-3-methyl-6-methoxy-1,4-benzoquinone + NADH + Oxygen <=> 2-Polyprenyl-3-methyl-5-hydroxy-6-methoxy-1,4-benzoquinone + NAD+ + H2O (R13408, EC 1.14.13.253). Catalysed by 3-demethoxyubiquinone 3-hydroxylase (NADH): COQ7 (308221857).
* UDP-glucose => UDP-glucuronate. UDP-glucose + H2O + 2 NAD+ <=> UDP-glucuronate + 2 NADH + 2 H+ (R00286, EC 1.1.1.22). Catalysed by UDPglucose 6-dehydrogenase: UGDH (308228667).
* D-Glucuronate => L-Gulonate. L-Gulonate + NADP+ <=> D-Glucuronate + NADPH + H+ (R01481, EC 1.1.1.2). Catalysed by alcohol dehydrogenase (NADP+): AKR1A1 (308224430).
* L-Gulonate => L-Gulono-1,4-lactone. L-Gulono-1,4-lactone + H2O <=> L-Gulonate (R02933, EC 3.1.1.17). Catalysed by gluconolactonase: LOC308218747 (308218747), LOC308218816 (308218816).
* (R)-4'-Phosphopantothenoyl-L-cysteine => Pantetheine 4'-phosphate. (R)-4'-Phosphopantothenoyl-L-cysteine <=> Pantetheine 4'-phosphate + CO2 (R03269, EC 4.1.1.36). Catalysed by phosphopantothenoylcysteine decarboxylase: PPCDC (308225583).
* L-Glutamine => Carbamoyl phosphate. 2 ATP + L-Glutamine + HCO3- + H2O <=> 2 ADP + Orthophosphate + L-Glutamate + Carbamoyl phosphate (R00575, EC 6.3.5.5). Catalysed by carbamoyl-phosphate synthase / aspartate carbamoyltransferase / dihydroorotase: CAD (308220030).
* Carbamoyl phosphate => N-Carbamoyl-L-aspartate. Carbamoyl phosphate + L-Aspartate <=> Orthophosphate + N-Carbamoyl-L-aspartate (R01397, EC 2.1.3.2). Catalysed by carbamoyl-phosphate synthase / aspartate carbamoyltransferase / dihydroorotase: CAD.
* N-Carbamoyl-L-aspartate => (S)-Dihydroorotate. (S)-Dihydroorotate + H2O <=> N-Carbamoyl-L-aspartate (R01993, EC 3.5.2.3). Catalysed by carbamoyl-phosphate synthase / aspartate carbamoyltransferase / dihydroorotase: CAD.
* IMP => N6-(1,2-Dicarboxyethyl)-AMP. GTP + IMP + L-Aspartate <=> GDP + Orthophosphate + N6-(1,2-Dicarboxyethyl)-AMP (R01135, EC 6.3.4.4). Catalysed by adenylosuccinate synthase: ADSS2 (308220031), ADSS1 (308221504).
* Enzyme N6-(dihydrolipoyl)lysine <=> Enzyme N6-(lipoyl)lysine. Enzyme N6-(dihydrolipoyl)lysine + NAD+ <=> Enzyme N6-(lipoyl)lysine + NADH + H+ (R07618, EC 1.8.1.4). Catalysed by dihydrolipoyl dehydrogenase: DLD (308231156).
* L-Methionine => S-Adenosyl-L-methionine. Orthophosphate + Diphosphate + S-Adenosyl-L-methionine <=> ATP + L-Methionine + H2O (R00177, EC 2.5.1.6). Catalysed by S-adenosylmethionine synthetase: MAT1A (308223262), MAT2B (308226070), MAT2A (308230164).
* THF-polyglutamate => Tetrahydrofolate. THF-polyglutamate + (n-1) H2O <=> Tetrahydrofolate + (n-1) L-Glutamate (R04242, EC 3.4.19.9). Catalysed by gamma-glutamyl hydrolase: GGH (308217918).

The pathway described above: Biosynthesis of cofactors - Psittacula echo (Mauritius parakeet)
KEGG pathway pech01240
Class: Pathway map

Modules complete in this genome:
* Ubiquinone biosynthesis, eukaryotes, 4-hydroxybenzoate + polyprenyl-PP => ubiquinone (M00128)
* Adenine ribonucleotide biosynthesis, IMP => ADP,ATP (M00049)
